iMO1056 (opencobra/cobratoolbox): genome-scale metabolic model of Pseudomonas aeruginosa PAO1
File iMO1056.xml in the GitHub repository opencobra/cobratoolbox.

The model has 1110 reactions, 1102 metabolites and 1054 genes. Metabolites by compartment: cytosol 860, extracellular 242.

Subsystems (reactions, genes):
- blankfield: 398, 589
- Exchange and demand reactions: 206, 0
- Salvage Pathways: 52, 23
- Reactions with no subsystem: 51, 0
- Transport Extracellular: 35, 118
- Cell Envelope Biosynthesis: 25, 24
- Purine and Pyrimidine Biosynthesis: 21, 24
- Arginine Putriscine and Spermidine Metabolism: 19, 24
- Glycolysis/Gluconeogenesis: 18, 16
- demand: 18, 0
- Alternate Carbon Metabolism: 16, 23
- Branched Chain Amino Acid Biosynthesis: 15, 18
- Aromatic Amino Acids: 15, 20
- Pyridoxine Metabolism: 14, 10
- Threonine and Lysine Metabolism: 14, 20
- Tetrapyrrole Biosynthesis: 14, 19
- Oxidative phosphorylation: 12, 35
- Pentose Phosphate Cycle: 11, 12
- Coenzyme A Biosynthesis: 10, 9
- Histidine Metabolism: 10, 14
- Cell Envelope Biosynthesis- O-antigen: 10, 12
- Amino Acid Degradation: 9, 14
- Folate Metabolism: 9, 11
- Quinone Biosynthesis Ubiquinone: 9, 10
- Citrate Cycle (TCA): 8, 19
- Riboflavin Metabolism: 8, 7
- NAD Biosynthesis: 8, 8
- Leucine degradation: 7, 7
- Cysteine Metabolism: 7, 12
- Methionine Metabolism: 7, 5
- Thiamine Metabolism: 6, 6
- Anaplerotic reactions: 6, 6
- Biotin Biosynthesis: 4, 4
- Quinone Biosynthesis Menaquinone: 4, 11
- One Carbon Metabolism: 4, 4
- Proline Biosynthesis: 4, 4
- Pyruvate metabolism: 3, 4
- Alanine Biosynthesis: 3, 3
- Isoprenoid Biosynthesis: 3, 2
- Glutathione Biosynthesis: 3, 3
- Asparagine metabolism: 2, 4
- Glutamate and Glutamine Biosynthesis: 2, 3
- Membrane Lipid Metabolism: 2, 3
- Fatty Acid Metabolism: 1, 1
- Alanine Metabolism: 1, 1
- Enterochelin Biosynthesis: 1, 1
- Central Metabolism: 1, 2
- spontaneous: 1, 1
- Dentrification: 1, 5
- Benzoate Degradation: 1, 2
- colanic acid synthesis: 1, 3

Biomass reaction Biomass reaction for E coli precursor (core) growth: 0.1 D-Fructose 6-phosphate + 2.8 Pyruvate + 0.5 Phosphoenolpyruvate + 0.1 Glyceraldehyde 3-phosphate + 0.4 D-Erythrose 4-phosphate + 1.5 3-Phospho-D-glycerate + 18.2 Nicotinamide adenine dinucleotide phosphate - reduced + 0.9 alpha-D-Ribose 5-phosphate + 41.3 ATP + 1.8 Oxaloacetate + 3.7 Acetyl-CoA + 3.5 Nicotinamide adenine dinucleotide + 0.2 D-Glucose 6-phosphate + 1.1 2-Oxoglutarate => 3.5 Nicotinamide adenine dinucleotide - reduced + 18.2 Nicotinamide adenine dinucleotide phosphate + 41.3 Phosphate + 3.7 Coenzyme A + 41.3 ADP + 9 H+

Biomass reaction Pseudomonas biomass w/ heme: 0.20955 L-Aspartate + 0.000366 Nicotinamide adenine dinucleotide phosphate - reduced + 4.5e-05 Acetyl-CoA + 0.20955 L-Asparagine + 0.133601 L-Methionine + 0.032027 Putrescine + 0.022602 dTTP + 0.082357 L-Histidine + 0.532577 Glycine + 0.298316 L-Lysine + 2e-06 Succinyl-CoA + 0.220534 L-Threonine + 0.367862 L-Valine + 0.252562 L-Isoleucine + 41.8483 ATP + 0.049414 L-Tryptophan + 0.000915 AMP + 0.119875 L-Tyrosine + 0.22877 L-Glutamine + 0.006405 Spermidine + 0.1153 CTP + 0.161054 L-Phenylalanine + 0.185761 GTP + 0.18759 L-Serine + 1e-06 Protoheme + 0.007686 Pseudomonas aeruginosa LPS core + KDO2-lipidA + 41.6918 H2O + 0.22877 L-Glutamate + 0.124451 UTP + 0.023243 dCTP + 9.6e-05 cardiolipin + 0.022602 dATP + 0.079612 L-Cysteine + 0.140922 Glycogen C6H10O5 + 0.391654 L-Leucine + 0.000353 phosphatidylglycerol + 0.001462 phosphatidylethanolamine + 0.25714 L-Arginine + 0.002745 UDPglucose + 0.001967 Nicotinamide adenine dinucleotide + 0.446559 L-Alanine + 0.045754 5-Methyltetrahydrofolate + 4.5e-05 Nicotinamide adenine dinucleotide - reduced + 0.025256 Peptidoglycan subunit of Escherichia coli + 4.5e-05 FAD + 0.192166 L-Proline + 0.000118 Nicotinamide adenine dinucleotide phosphate + 3.9e-05 phosphatidylserine + 0.023243 dGTP + 5e-06 Coenzyme A => 41.6936 Phosphate + 41.6914 H+ + 0.668191 Diphosphate + 41.6918 ADP